Stanieria-Cyanosphaera (paromita98/RECONSTRUCTION-OF-GENOME-SCALE-METABOLIC-MODEL): palmitoleate biosynthesis III (cyanobacteria)
Organism: Stanieria cyanosphaera
17 reactions and 1 gene.

reaction | equation | compartment | EC | gene rule | PMID
rxn06141_c0: Acyl-CoA:2-acyl-sn-glycerol-3-phosphate O-acyltransferase | Acyl-CoA + 2-Acyl-sn-glycerol 3-phosphate => H+ + CoA + 1,2-diacyl-sn-glycerol 3-phosphate | cytosol | 2.3.1.51 | NC_019748_1_3437989_3438633 | -
rxn08083_c0: 1-tetradecanoyl-sn-glycerol 3-phosphate O-acyltransferase (n-C12:0) | H+ + Dodecanoyl-ACP + 1-dodecanoyl-sn-glycerol 3-phosphate => ACP + 1,2-didodecanoyl-sn-glycerol 3-phosphate | cytosol | 2.3.1.51 | NC_019748_1_3437989_3438633 | -
rxn08084_c0: 1-tetradecanoyl-sn-glycerol 3-phosphate O-acyltransferase (n-C14:0) | H+ + Myristoyl-ACP + 1-tetradecanoyl-sn-glycerol 3-phosphate <=> ACP + 1,2-ditetradecanoyl-sn-glycerol 3-phosphate | cytosol | 2.3.1.51 | NC_019748_1_3437989_3438633 | -
rxn08085_c0: 1-tetradec-7-enoyl-sn-glycerol 3-phosphate O-acyltransferase (n-C14:1) | Tetradecenoyl-ACP + 1-tetradec-7-enoyl-sn-glycerol 3-phosphate => ACP + 1,2-ditetradec-7-enoyl-sn-glycerol 3-phosphate | cytosol | 2.3.1.51 | NC_019748_1_3437989_3438633 | -
rxn08086_c0: 1-hexadecanoyl-sn-glycerol 3-phosphate O-acyltransferase (n-C16:0) | Palmitoyl-ACP + 1-hexadecanoyl-sn-glycerol 3-phosphate => ACP + 1,2-dihexadecanoyl-sn-glycerol 3-phosphate | cytosol | 2.3.1.51 | NC_019748_1_3437989_3438633 | -
rxn08087_c0: 1-hexadec-7-enoyl-sn-glycerol 3-phosphate O-acyltransferase (n-C16:1) | Hexadecenoyl-ACP + 1-hexadec-9-enoyl-sn-glycerol 3-phosphate => ACP + 1,2-dihexadec-9-enoyl-sn-glycerol 3-phosphate | cytosol | 2.3.1.51 | NC_019748_1_3437989_3438633 | -
rxn08088_c0: 1-octadecanoyl-sn-glycerol 3-phosphate O-acyltransferase (n-C18:0) | H+ + Octadecanoyl-ACP + 1-octadecanoyl-sn-glycerol 3-phosphate => ACP + 1,2-dioctadecanoyl-sn-glycerol 3-phosphate | cytosol | 2.3.1.51 | NC_019748_1_3437989_3438633 | -
rxn08089_c0: 1-octadec-7-enoyl-sn-glycerol 3-phosphate O-acyltransferase (n-C18:1) | Octadecenoyl-ACP + 1-octadec-11-enoyl-sn-glycerol 3-phosphate => ACP + 1,2-dioctadec-11-enoyl-sn-glycerol 3-phosphate | cytosol | 2.3.1.51 | NC_019748_1_3437989_3438633 | -
rxn10211_c0: palmitoyl-1-acylglycerol-3-phosphate O-acyltransferase | Palmitoyl-CoA + 1-hexadecanoyl-sn-glycerol 3-phosphate => CoA + 1,2-dihexadecanoyl-sn-glycerol 3-phosphate | cytosol | 2.3.1.51 | NC_019748_1_3437989_3438633 | -
rxn10212_c0: myristoyl-1-acylglycerol-3-phosphate O-acyltransferase | H+ + Myristoyl-CoA + 1-tetradecanoyl-sn-glycerol 3-phosphate => CoA + 1,2-ditetradecanoyl-sn-glycerol 3-phosphate | cytosol | 2.3.1.51 | NC_019748_1_3437989_3438633 | -
rxn10213_c0: stearoyl-1-acylglycerol-3-phosphate O-acyltransferase | H+ + strcoa + 1-octadecanoyl-sn-glycerol 3-phosphate => CoA + 1,2-dioctadecanoyl-sn-glycerol 3-phosphate | cytosol | 2.3.1.51 | NC_019748_1_3437989_3438633 | -
rxn10214_c0: isoheptadecanoyl-1-acylglycerol-3-phosphate O-acyltransferase | fa11coa + 1-isoheptadecanoyl-sn-glycerol 3-phosphate => H+ + CoA + 1,2-diisoheptadecanoyl-sn-glycerol 3-phosphate | cytosol | 2.3.1.51 | NC_019748_1_3437989_3438633 | -
rxn10215_c0: anteisoheptadecanoyl-1-acylglycerol-3-phosphate O-acyltransferase | fa12coa + 1-anteisoheptadecanoyl-sn-glycerol 3-phosphate => H+ + CoA + 1,2-dianteisoheptadecanoyl-sn-glycerol 3-phosphate | cytosol | 2.3.1.51 | NC_019748_1_3437989_3438633 | -
rxn10216_c0: isotetradecanoyl-1-acylglycerol-3-phosphate O-acyltransferase | fa1coa + 1-isotetradecanoyl-sn-glycerol 3-phosphate => H+ + CoA + 1,2-diisotetradecanoyl-sn-glycerol 3-phosphate | cytosol | 2.3.1.51 | NC_019748_1_3437989_3438633 | -
rxn10217_c0: isopentadecanoyl-1-acylglycerol-3-phosphate O-acyltransferase | fa3coa + 1-isopentadecanoyl-sn-glycerol 3-phosphate => H+ + CoA + 1,2-diisopentadecanoyl-sn-glycerol 3-phosphate | cytosol | 2.3.1.51 | NC_019748_1_3437989_3438633 | -
rxn10218_c0: anteisopentadecanoyl-1-acylglycerol-3-phosphate O-acyltransferase | fa4coa + 1-anteisopentadecanoyl-sn-glycerol 3-phosphate => H+ + CoA + 1,2-dianteisopentadecanoyl-sn-glycerol 3-phosphate | cytosol | 2.3.1.51 | NC_019748_1_3437989_3438633 | -
rxn10219_c0: isohexadecanoyl-1-acylglycerol-3-phosphate O-acyltransferase | fa6coa + 1-isohexadecanoyl-sn-glycerol 3-phosphate => H+ + CoA + 1,2-diisohexadecanoyl-sn-glycerol 3-phosphate | cytosol | 2.3.1.51 | NC_019748_1_3437989_3438633 | -